UDP-N-acetyl-D-glucosamine biosynthesis I in an organism or community that the file does not name
Subsystem of Caccovivens_sp930990975_corn_gapFilled_adapted (ParkinsonLab/Chicken_microbiome), a genome-scale metabolic model of an organism or community that the file does not name. It holds 3 reactions and 2 genes.
The model file names no subsystems; reactions are grouped by the subsystem or pathway that their identifiers have in BiGG, VMH, KEGG or MetaCyc, so a group may be only a fragment of its pathway.

1. L-glutamine:D-fructose-6-phosphate isomerase (deaminating) (rxn00555_c0), EC 2.6.1.16, 5.3.1.19
   L-Glutamine + D-fructose-6-phosphate ⇌ L-Glutamate + D-Glucosamine phosphate  (cytosol)
   Genes: k141_65_109106_110959
   KEGG R00768; MetaNetX MNXR106675

2. L-glutamine:D-fructose-6-phosphate isomerase (deaminating) (rxn15064_c0), EC 2.6.1.16, 5.3.1.19
   L-Glutamine + 6-O-phosphonato-beta-D-fructofuranose ⇌ L-Glutamate + D-Glucosamine phosphate  (cytosol)
   Genes: k141_65_109106_110959

3. D-Glucosamine 1-phosphate 1,6-phosphomutase (rxn01485_c0), EC 5.4.2.10
   D-Glucosamine1-phosphate ⇌ D-Glucosamine phosphate  (cytosol)
   Genes: k141_65_108061_106772
   KEGG R02060; MetaNetX MNXR102526